GCA_030284685.1 (dienerlab/2026_strain_course): L-phenylalanine biosynthesis II
Organism: an organism or community that the file does not name
5 reactions and 3 genes.

reaction | equation | compartment | EC | gene rule | PMID
rxn00490_c0: L-arogenate hydro-lyase (decarboxylating; L-phenylalanine-forming) | H+ + Pretyrosine -> H2O + CO2 + L-Phenylalanine | cytosol | 4.2.1.51 | JASUZV010000015_1_13 | -
rxn01256_c0: Chorismate pyruvatemutase | Chorismate -> Prephenate | cytosol | 5.4.99.5 | JASUZV010000015_1_13 | -
rxn01000_c0: prephenate hydro-lyase (decarboxylating; phenylpyruvate-forming) | H+ + Prephenate -> H2O + CO2 + Phenylpyruvate | cytosol | 4.2.1.51 | JASUZV010000015_1_13 | -
rxn01270_c0: L-arogenate:2-oxoglutarate aminotransferase | Oxaloacetate + Pretyrosine <-> L-Aspartate + Prephenate | cytosol | 2.6.1.1, 2.6.1.57, 2.6.1.27 | JASUZV010000001_1_57 or JASUZV010000017_1_5 | -
rxn05036_c0: L-arogenate:2-oxoglutarate aminotransferase | 2-Oxoglutarate + Pretyrosine <-> L-Glutamate + Prephenate | cytosol | 2.6.1.79 | JASUZV010000001_1_57 | -